One subsystem of Serinicoccus-marinus (paromita98/RECONSTRUCTION-OF-GENOME-SCALE-METABOLIC-MODEL), a genome-scale metabolic model of Serinicoccus marinus: 8 reactions.

- H+ + NADPH + Progesterone => NADP + 5alpha-Pregnane-3,20-dione in the cytosol. 5alpha-pregnane-3,20-dione:NADP+ 5-oxidoreductase (EC 1.3.1.22, 1.3.1.4, 1.3.1.30), no gene assigned. KEGG R02208; MetaNetX MNXR107374.
- H+ + NADPH + Cholestenone => NADP + 5alpha-Cholestan-3-one in the cytosol. 5alpha-cholestan-3-one:NADP+ delta4-oxidoreductase (EC 1.3.1.22, 1.3.1.4, 1.3.1.30), no gene assigned. KEGG R02610; MetaNetX MNXR107614.
- H+ + NADPH + Cortisone => NADP + 4,5alpha-Dihydrocortisone in the cytosol. 4,5alpha-dihydrocortisone:NADP+ delta4-oxidoreductase (EC 1.3.1.22, 1.3.1.4, 1.3.1.30), no gene assigned. KEGG R02892; MetaNetX MNXR107805.
- H+ + NADPH + DOC => NADP + Allopregnane-21-ol-3,20-dione in the cytosol. 5alpha-Dihydrodeoxycorticosterone:NADP+ 5-oxidoreductase (EC 1.3.1.22, 1.3.1.4, 1.3.1.30), no gene assigned. KEGG R08954; MetaNetX MNXR112444.
- NAD + Isolithocholate <=> H+ + NADH + 3-Oxo-5beta-cholanate in the cytosol. 3beta-hydroxycholanate 3-dehydrogenase (NAD+) forming isoLCA (EC 1.1.1.391), no gene assigned.
- NADP + Isolithocholate <=> H+ + NADPH + 3-Oxo-5beta-cholanate in the cytosol. 3beta-hydroxycholanate 3-dehydrogenase (NADP+) forming isoLCA (EC 1.1.1.393), no gene assigned.
- NAD + 3beta,12alpha-dihydroxy-5beta-cholan-24-oate <=> H+ + NADH + (5beta,12alpha)-12-hydroxy-3-oxocholan-24-oate in the cytosol. 3beta-hydroxycholanate 3-dehydrogenase (NAD+) forming isoDCA, no gene assigned.
- NADP + 3beta,12alpha-dihydroxy-5beta-cholan-24-oate <=> H+ + NADPH + (5beta,12alpha)-12-hydroxy-3-oxocholan-24-oate in the cytosol. 3beta-hydroxycholanate 3-dehydrogenase (NADP+) forming isoDCA (EC 1.1.1.393), no gene assigned.

Subsystem: brassinolide biosynthesis II